Reactions with no subsystem in Komagataella phaffii GS115 (part 41 of 129)
Subsystem of modelPP_EST (edkerk/pcSecYeastSpecies), a genome-scale metabolic model of Komagataella phaffii GS115. It holds 18090 reactions and 849 genes.

reaction | equation | compartment | EC | gene rule | PMID
PAS_chr3_1250_cycle_accumulation_sec_acc_Kar2p_complex: PAS chr3 1250 cycle accumulation sec acc kar2p complex | 90 ATP + 90 H2O + PAS_chr3_1250_misf2 → 90 ADP + 90 Phosphate + 90 H+ + PAS_chr3_1250_misfolding_acc | endoplasmic reticulum | - | - | -
PAS_chr3_1250_ERAD7C_sec_Dsk2p_Rad23p_Uba1p_complex: PAS chr3 1250 ERAD sec Dsk2p Rad23p Uba1p complex | PAS_chr3_1250_misf_G6 → PAS_chr3_1250_misfolding | cytoplasm | - | - | -
PAS_chr3_1250_degradation_misfolding_c | PAS_chr3_1250_misfolding → PAS_chr3_1250_subunit | cytoplasm | - | - | -
r_PAS_chr3_1250_subunit_degradation | 470 H2O + 470 ATP + PAS_chr3_1250_subunit → 470 H+ + 470 Phosphate + 16 L-Glutamine + 10 L-Glutamate + 470 ADP + 10 L-Methionine + 30 L-Serine + 23 L-Alanine + 10 L-Aspartate + 14 Glycine + 18 L-Asparagine + 9 L-Arginine + 7 L-Tryptophan + 44 L-Phenylalanine + 23 L-Lysine + 14 L-Tyrosine + 14 L-Threonine + 6 L-Cysteine + 40 L-Leucine + 8 L-Histidine + 22 L-Valine + 18 L-Proline + 27 L-Isoleucine | cytoplasm | - | - | -
PAS_chr3_1250_COPII_TransM_ERGL1B_sec_Sec12p_Sar1p_Sec23p_Sec24p_Bet1p_Bos1p_complex: PAS_chr3_1250_COPII_TransM_ERGL1B_sec_Sec12p_Sar1p_Sec23p_Sec24p_Bet1p_Bos1p_complex Pre budding complex forming for soluble proteins | H2O + GTP + PAS_chr3_1250 → Phosphate + H+ + GDP + PAS_chr3_1250_COP_coated | endoplasmic reticulum | - | - | -
PAS_chr3_1250_COPII_TransM_ERGL1B_sec_Sec12p_Sar1p_Shl23p_Lst1p_Bet1p_Bos1p_complex: PAS_chr3_1250_COPII_TransM_ERGL1B_sec_Sec12p_Sar1p_Shl23p_Lst1p_Bet1p_Bos1p_complex Pre budding complex forming for soluble proteins | H2O + GTP + PAS_chr3_1250 → Phosphate + H+ + GDP + PAS_chr3_1250_COP_coated | endoplasmic reticulum | - | - | -
PAS_chr3_1250_Mature: PAS_chr3_1250 Mature | PAS_chr3_1250 → PAS_chr3_1250_mature | Golgi | - | - | -
PAS_chr4_0005_degradation_misfolding_c | PAS_chr4_0005_misfolding → PAS_chr4_0005_subunit | cytoplasm | - | - | -
r_PAS_chr4_0005_subunit_degradation | 1032 H2O + 1032 ATP + PAS_chr4_0005_subunit → 1032 H+ + 1032 Phosphate + 27 L-Glutamine + 26 L-Glutamate + 1032 ADP + 14 L-Methionine + 49 L-Serine + 49 L-Alanine + 30 L-Aspartate + 51 Glycine + 42 L-Asparagine + 27 L-Arginine + 28 L-Tryptophan + 67 L-Phenylalanine + 31 L-Lysine + 40 L-Tyrosine + 57 L-Threonine + 7 L-Cysteine + 73 L-Leucine + 12 L-Histidine + 60 L-Valine + 41 L-Proline + 64 L-Isoleucine | cytoplasm | - | - | -
PAS_chr4_0005_GLNG_Golgi_N_linked_glycosylation_I_sec_Och1p_complex: PAS chr4 0005 M8 GLNG Golgi N linked glycosylation I sec Och1p complex | 2 GDP-D-mannose + PAS_chr4_0005_M8 → 2 GDP + PAS_chr4_0005_M8_GNG_G1 | Golgi | - | - | -
PAS_chr4_0005_GLNG_Golgi_N_linked_glycosylation_II_sec_MPOLI_complex: PAS chr4 0005 M8 GLNG Golgi N linked glycosylation II sec MPOLI complex | 3.6 GDP-D-mannose + PAS_chr4_0005_M8_GNG_G1 → 3.6 GDP + PAS_chr4_0005_M8_GNG_G2 | Golgi | - | - | -
PAS_chr4_0005_GLNG_Golgi_N_linked_glycosylation_III_sec_MPoLII_complex: PAS chr4 0005 M8 GLNG Golgi N linked glycosylation III sec MPoLII complex | 12 GDP-D-mannose + PAS_chr4_0005_M8_GNG_G2 → 12 GDP + PAS_chr4_0005_M8_GNG_G3 | Golgi | - | - | -
PAS_chr4_0005_GLNG_Golgi_N_linked_glycosylation_II_sec_Mnn2pA_complex: PAS chr4 0005 M8 GLNG Golgi N linked glycosylation II sec Mnn2pA complex | 0.4 GDP-D-mannose + PAS_chr4_0005_M8_GNG_G3 → 0.4 GDP + PAS_chr4_0005_M8_GNG_G4 | Golgi | - | - | -
PAS_chr4_0005_Mature: PAS_chr4_0005_M8_GNG_G4 Mature | PAS_chr4_0005_M8_GNG_G4 → PAS_chr4_0005_M8_GNG_G4_mature | Golgi | - | - | -
PAS_chr4_0005_GLNG_Golgi_N_linked_glycosylation_II_sec_Mnn2pB_complex: PAS chr4 0005 M8 GLNG Golgi N linked glycosylation II sec Mnn2pB complex | 0.4 GDP-D-mannose + PAS_chr4_0005_M8_GNG_G3 → 0.4 GDP + PAS_chr4_0005_M8_GNG_G4 | Golgi | - | - | -
PAS_chr4_0005_GLNG_Golgi_N_linked_glycosylation_II_sec_Mnn2pC_complex: PAS chr4 0005 M8 GLNG Golgi N linked glycosylation II sec Mnn2pC complex | 0.4 GDP-D-mannose + PAS_chr4_0005_M8_GNG_G3 → 0.4 GDP + PAS_chr4_0005_M8_GNG_G4 | Golgi | - | - | -
PAS_chr4_0008_degradation_misfolding_c | PAS_chr4_0008_misfolding → PAS_chr4_0008_subunit | cytoplasm | - | - | -
r_PAS_chr4_0008_subunit_degradation | 657 H2O + 657 ATP + PAS_chr4_0008_subunit → 657 H+ + 657 Phosphate + 18 L-Glutamine + 28 L-Glutamate + 657 ADP + 11 L-Methionine + 37 L-Serine + 25 L-Alanine + 24 L-Aspartate + 31 Glycine + 23 L-Asparagine + 25 L-Arginine + 21 L-Tryptophan + 26 L-Phenylalanine + 20 L-Lysine + 12 L-Tyrosine + 32 L-Threonine + 9 L-Cysteine + 41 L-Leucine + 12 L-Histidine + 41 L-Valine + 18 L-Proline + 53 L-Isoleucine | cytoplasm | - | - | -
PAS_chr4_0008_GLNG_Golgi_N_linked_glycosylation_I_sec_Och1p_complex: PAS chr4 0008 M8 GLNG Golgi N linked glycosylation I sec Och1p complex | GDP-D-mannose + PAS_chr4_0008_M8 → GDP + PAS_chr4_0008_M8_GNG_G1 | Golgi | - | - | -
PAS_chr4_0008_GLNG_Golgi_N_linked_glycosylation_II_sec_MPOLI_complex: PAS chr4 0008 M8 GLNG Golgi N linked glycosylation II sec MPOLI complex | 1.8 GDP-D-mannose + PAS_chr4_0008_M8_GNG_G1 → 1.8 GDP + PAS_chr4_0008_M8_GNG_G2 | Golgi | - | - | -
PAS_chr4_0008_GLNG_Golgi_N_linked_glycosylation_III_sec_MPoLII_complex: PAS chr4 0008 M8 GLNG Golgi N linked glycosylation III sec MPoLII complex | 6 GDP-D-mannose + PAS_chr4_0008_M8_GNG_G2 → 6 GDP + PAS_chr4_0008_M8_GNG_G3 | Golgi | - | - | -
PAS_chr4_0008_GLNG_Golgi_N_linked_glycosylation_II_sec_Mnn2pA_complex: PAS chr4 0008 M8 GLNG Golgi N linked glycosylation II sec Mnn2pA complex | 0.2 GDP-D-mannose + PAS_chr4_0008_M8_GNG_G3 → 0.2 GDP + PAS_chr4_0008_M8_GNG_G4 | Golgi | - | - | -
PAS_chr4_0008_Mature: PAS_chr4_0008_M8_GNG_G4 Mature | PAS_chr4_0008_M8_GNG_G4 → PAS_chr4_0008_M8_GNG_G4_mature | Golgi | - | - | -
PAS_chr4_0008_GLNG_Golgi_N_linked_glycosylation_II_sec_Mnn2pB_complex: PAS chr4 0008 M8 GLNG Golgi N linked glycosylation II sec Mnn2pB complex | 0.2 GDP-D-mannose + PAS_chr4_0008_M8_GNG_G3 → 0.2 GDP + PAS_chr4_0008_M8_GNG_G4 | Golgi | - | - | -
PAS_chr4_0008_GLNG_Golgi_N_linked_glycosylation_II_sec_Mnn2pC_complex: PAS chr4 0008 M8 GLNG Golgi N linked glycosylation II sec Mnn2pC complex | 0.2 GDP-D-mannose + PAS_chr4_0008_M8_GNG_G3 → 0.2 GDP + PAS_chr4_0008_M8_GNG_G4 | Golgi | - | - | -
PAS_chr4_0011_folding_vm: PAS_chr4_0011 folding into vm | PAS_chr4_0011_peptide → PAS_chr4_0011_folding | vacuolar membrane | - | - | -
PAS_chr4_0011_misfold_vm: PAS_chr4_0011 Misfolding | PAS_chr4_0011_folding → PAS_chr4_0011_misfolding | vacuolar membrane | - | - | -
PAS_chr4_0011_degradation_misfolding_vm: PAS_chr4_0011 Misfolding | PAS_chr4_0011_misfolding → PAS_chr4_0011_subunit | vacuolar membrane | - | - | -
PAS_chr4_0018_folding_m: PAS_chr4_0018 folding into m | PAS_chr4_0018_peptide → PAS_chr4_0018_folding | mitochondrion | - | - | -
PAS_chr4_0018_misfold_m: PAS_chr4_0018 Misfolding | PAS_chr4_0018_folding → PAS_chr4_0018_misfolding | mitochondrion | - | - | -
PAS_chr4_0018_degradation_misfolding_m: PAS_chr4_0018 Misfolding | PAS_chr4_0018_misfolding → PAS_chr4_0018_subunit | mitochondrion | - | - | -
PAS_chr4_0021_degradation_misfolding_c | PAS_chr4_0021_misfolding → PAS_chr4_0021_subunit | cytoplasm | - | - | -
r_PAS_chr4_0021_subunit_degradation | 672 H2O + 672 ATP + PAS_chr4_0021_subunit → 672 H+ + 672 Phosphate + 14 L-Glutamine + 39 L-Glutamate + 672 ADP + 9 L-Methionine + 49 L-Serine + 25 L-Alanine + 28 L-Aspartate + 45 Glycine + 20 L-Asparagine + 12 L-Arginine + 5 L-Tryptophan + 21 L-Phenylalanine + 36 L-Lysine + 17 L-Tyrosine + 35 L-Threonine + 11 L-Cysteine + 53 L-Leucine + 10 L-Histidine + 38 L-Valine + 31 L-Proline + 20 L-Isoleucine | cytoplasm | - | - | -
PAS_chr4_0021_GLNG_Golgi_N_linked_glycosylation_I_sec_Och1p_complex: PAS chr4 0021 M8 GLNG Golgi N linked glycosylation I sec Och1p complex | GDP-D-mannose + PAS_chr4_0021_M8 → GDP + PAS_chr4_0021_M8_GNG_G1 | Golgi | - | - | -
PAS_chr4_0021_GLNG_Golgi_N_linked_glycosylation_II_sec_MPOLI_complex: PAS chr4 0021 M8 GLNG Golgi N linked glycosylation II sec MPOLI complex | 1.8 GDP-D-mannose + PAS_chr4_0021_M8_GNG_G1 → 1.8 GDP + PAS_chr4_0021_M8_GNG_G2 | Golgi | - | - | -
PAS_chr4_0021_GLNG_Golgi_N_linked_glycosylation_III_sec_MPoLII_complex: PAS chr4 0021 M8 GLNG Golgi N linked glycosylation III sec MPoLII complex | 6 GDP-D-mannose + PAS_chr4_0021_M8_GNG_G2 → 6 GDP + PAS_chr4_0021_M8_GNG_G3 | Golgi | - | - | -
PAS_chr4_0021_GLNG_Golgi_N_linked_glycosylation_II_sec_Mnn2pA_complex: PAS chr4 0021 M8 GLNG Golgi N linked glycosylation II sec Mnn2pA complex | 0.2 GDP-D-mannose + PAS_chr4_0021_M8_GNG_G3 → 0.2 GDP + PAS_chr4_0021_M8_GNG_G4 | Golgi | - | - | -
PAS_chr4_0021_Mature: PAS_chr4_0021_M8_GNG_G4 Mature | PAS_chr4_0021_M8_GNG_G4 → PAS_chr4_0021_M8_GNG_G4_mature | Golgi | - | - | -
PAS_chr4_0021_GLNG_Golgi_N_linked_glycosylation_II_sec_Mnn2pB_complex: PAS chr4 0021 M8 GLNG Golgi N linked glycosylation II sec Mnn2pB complex | 0.2 GDP-D-mannose + PAS_chr4_0021_M8_GNG_G3 → 0.2 GDP + PAS_chr4_0021_M8_GNG_G4 | Golgi | - | - | -
PAS_chr4_0021_GLNG_Golgi_N_linked_glycosylation_II_sec_Mnn2pC_complex: PAS chr4 0021 M8 GLNG Golgi N linked glycosylation II sec Mnn2pC complex | 0.2 GDP-D-mannose + PAS_chr4_0021_M8_GNG_G3 → 0.2 GDP + PAS_chr4_0021_M8_GNG_G4 | Golgi | - | - | -
PAS_chr4_0052_degradation_misfolding_c | PAS_chr4_0052_misfolding → PAS_chr4_0052_subunit | cytoplasm | - | - | -
r_PAS_chr4_0052_subunit_degradation | 546 H2O + 546 ATP + PAS_chr4_0052_subunit → 546 H+ + 546 Phosphate + 14 L-Glutamine + 19 L-Glutamate + 546 ADP + 13 L-Methionine + 25 L-Serine + 23 L-Alanine + 15 L-Aspartate + 33 Glycine + 20 L-Asparagine + 16 L-Arginine + 16 L-Tryptophan + 31 L-Phenylalanine + 20 L-Lysine + 22 L-Tyrosine + 30 L-Threonine + 4 L-Cysteine + 34 L-Leucine + 17 L-Histidine + 28 L-Valine + 16 L-Proline + 25 L-Isoleucine | cytoplasm | - | - | -
PAS_chr4_0052_GLNG_Golgi_N_linked_glycosylation_I_sec_Och1p_complex: PAS chr4 0052 M8 GLNG Golgi N linked glycosylation I sec Och1p complex | 3 GDP-D-mannose + PAS_chr4_0052_M8 → 3 GDP + PAS_chr4_0052_M8_GNG_G1 | Golgi | - | - | -
PAS_chr4_0052_GLNG_Golgi_N_linked_glycosylation_II_sec_MPOLI_complex: PAS chr4 0052 M8 GLNG Golgi N linked glycosylation II sec MPOLI complex | 5.4 GDP-D-mannose + PAS_chr4_0052_M8_GNG_G1 → 5.4 GDP + PAS_chr4_0052_M8_GNG_G2 | Golgi | - | - | -
PAS_chr4_0052_GLNG_Golgi_N_linked_glycosylation_III_sec_MPoLII_complex: PAS chr4 0052 M8 GLNG Golgi N linked glycosylation III sec MPoLII complex | 18 GDP-D-mannose + PAS_chr4_0052_M8_GNG_G2 → 18 GDP + PAS_chr4_0052_M8_GNG_G3 | Golgi | - | - | -
PAS_chr4_0052_GLNG_Golgi_N_linked_glycosylation_II_sec_Mnn2pA_complex: PAS chr4 0052 M8 GLNG Golgi N linked glycosylation II sec Mnn2pA complex | 0.6 GDP-D-mannose + PAS_chr4_0052_M8_GNG_G3 → 0.6 GDP + PAS_chr4_0052_M8_GNG_G4 | Golgi | - | - | -
PAS_chr4_0052_Mature: PAS_chr4_0052_M8_GNG_G4 Mature | PAS_chr4_0052_M8_GNG_G4 → PAS_chr4_0052_M8_GNG_G4_mature | Golgi | - | - | -
PAS_chr4_0052_GLNG_Golgi_N_linked_glycosylation_II_sec_Mnn2pB_complex: PAS chr4 0052 M8 GLNG Golgi N linked glycosylation II sec Mnn2pB complex | 0.6 GDP-D-mannose + PAS_chr4_0052_M8_GNG_G3 → 0.6 GDP + PAS_chr4_0052_M8_GNG_G4 | Golgi | - | - | -
PAS_chr4_0052_GLNG_Golgi_N_linked_glycosylation_II_sec_Mnn2pC_complex: PAS chr4 0052 M8 GLNG Golgi N linked glycosylation II sec Mnn2pC complex | 0.6 GDP-D-mannose + PAS_chr4_0052_M8_GNG_G3 → 0.6 GDP + PAS_chr4_0052_M8_GNG_G4 | Golgi | - | - | -
PAS_chr4_0055_misfold_ERAD_sec_Kar2p_complex: PAS chr4 0055 ERAD misfold sec Kar2p complex | 14 ATP + 14 H2O + PAS_chr4_0055 → 14 ADP + 14 Phosphate + 14 H+ + PAS_chr4_0055_misf | endoplasmic reticulum | - | - | -
PAS_chr4_0055_ERAD2B | PAS_chr4_0055_misf → PAS_chr4_0055_misf_G1 | endoplasmic reticulum | - | - | -
PAS_chr4_0055_ERAD3B: PAS_chr4_0055_ER no real function3 | PAS_chr4_0055_misf_G1 → PAS_chr4_0055_misf_G2 | endoplasmic reticulum | - | - | -
PAS_chr4_0055_ERAD4B: PAS_chr4_0055_ER no real function4 | PAS_chr4_0055_misf_G2 → PAS_chr4_0055_misf_G3 | endoplasmic reticulum | - | - | -
PAS_chr4_0055_ERAD5B: PAS chr4 0055 GPImisfoldII | PAS_chr4_0055_misf_G3 → PAS_chr4_0055_misf_G4 | endoplasmic reticulum | - | - | -
PAS_chr4_0055_ERADL_sec_Ubc6p_Ubc7p_Yos9p_Hrd1p_Hrd3p_Der1p_Usa1p_complex: PAS_chr4_0055_Survaliancecplx formation of misfoled protein_Yos9p_Hrd3p_Hrd1p_Usa1p_Der1p | PAS_chr4_0055_misf_G4 → PAS_chr4_0055_misf_G5 | endoplasmic reticulum | - | - | -
PAS_chr4_0055_cycle_accumulation | PAS_chr4_0055_misf → PAS_chr4_0055_misf2 | endoplasmic reticulum | - | - | -
PAS_chr4_0055_cycle_accumulation_sec_acc_Kar2p_complex: PAS chr4 0055 cycle accumulation sec acc kar2p complex | 140 ATP + 140 H2O + PAS_chr4_0055_misf2 → 140 ADP + 140 Phosphate + 140 H+ + PAS_chr4_0055_misfolding_acc | endoplasmic reticulum | - | - | -
PAS_chr4_0055_ERAD7C_sec_Dsk2p_Rad23p_Uba1p_complex: PAS chr4 0055 ERAD sec Dsk2p Rad23p Uba1p complex | PAS_chr4_0055_misf_G6 → PAS_chr4_0055_misfolding | cytoplasm | - | - | -
PAS_chr4_0055_degradation_misfolding_c | PAS_chr4_0055_misfolding → PAS_chr4_0055_subunit | cytoplasm | - | - | -
r_PAS_chr4_0055_subunit_degradation | 700 H2O + 700 ATP + PAS_chr4_0055_subunit → 700 H+ + 700 Phosphate + 19 L-Glutamine + 23 L-Glutamate + 700 ADP + 13 L-Methionine + 51 L-Serine + 28 L-Alanine + 30 L-Aspartate + 31 Glycine + 31 L-Asparagine + 13 L-Arginine + 3 L-Tryptophan + 34 L-Phenylalanine + 55 L-Lysine + 14 L-Tyrosine + 24 L-Threonine + 4 L-Cysteine + 58 L-Leucine + 16 L-Histidine + 30 L-Valine + 25 L-Proline + 38 L-Isoleucine | cytoplasm | - | - | -
PAS_chr4_0055_COPII_TransM_ERGL1B_sec_Sec12p_Sar1p_Sec23p_Sec24p_Bet1p_Bos1p_complex: PAS_chr4_0055_COPII_TransM_ERGL1B_sec_Sec12p_Sar1p_Sec23p_Sec24p_Bet1p_Bos1p_complex Pre budding complex forming for soluble proteins | H2O + GTP + PAS_chr4_0055 → Phosphate + H+ + GDP + PAS_chr4_0055_COP_coated | endoplasmic reticulum | - | - | -
PAS_chr4_0055_COPII_TransM_ERGL1B_sec_Sec12p_Sar1p_Shl23p_Lst1p_Bet1p_Bos1p_complex: PAS_chr4_0055_COPII_TransM_ERGL1B_sec_Sec12p_Sar1p_Shl23p_Lst1p_Bet1p_Bos1p_complex Pre budding complex forming for soluble proteins | H2O + GTP + PAS_chr4_0055 → Phosphate + H+ + GDP + PAS_chr4_0055_COP_coated | endoplasmic reticulum | - | - | -
PAS_chr4_0055_Mature: PAS_chr4_0055 Mature | PAS_chr4_0055 → PAS_chr4_0055_mature | Golgi | - | - | -
PAS_chr4_0063_degradation_misfolding_c | PAS_chr4_0063_misfolding → PAS_chr4_0063_subunit | cytoplasm | - | - | -
r_PAS_chr4_0063_subunit_degradation | 596 H2O + 596 ATP + PAS_chr4_0063_subunit → 596 H+ + 596 Phosphate + 15 L-Glutamine + 13 L-Glutamate + 596 ADP + 16 L-Methionine + 20 L-Serine + 33 L-Alanine + 20 L-Aspartate + 30 Glycine + 14 L-Asparagine + 12 L-Arginine + 16 L-Tryptophan + 38 L-Phenylalanine + 24 L-Lysine + 37 L-Tyrosine + 27 L-Threonine + 10 L-Cysteine + 53 L-Leucine + 13 L-Histidine + 20 L-Valine + 23 L-Proline + 26 L-Isoleucine | cytoplasm | - | - | -
PAS_chr4_0063_GLNG_Golgi_N_linked_glycosylation_I_sec_Och1p_complex: PAS chr4 0063 M8 GLNG Golgi N linked glycosylation I sec Och1p complex | GDP-D-mannose + PAS_chr4_0063_M8 → GDP + PAS_chr4_0063_M8_GNG_G1 | Golgi | - | - | -
PAS_chr4_0063_GLNG_Golgi_N_linked_glycosylation_II_sec_MPOLI_complex: PAS chr4 0063 M8 GLNG Golgi N linked glycosylation II sec MPOLI complex | 1.8 GDP-D-mannose + PAS_chr4_0063_M8_GNG_G1 → 1.8 GDP + PAS_chr4_0063_M8_GNG_G2 | Golgi | - | - | -
PAS_chr4_0063_GLNG_Golgi_N_linked_glycosylation_III_sec_MPoLII_complex: PAS chr4 0063 M8 GLNG Golgi N linked glycosylation III sec MPoLII complex | 6 GDP-D-mannose + PAS_chr4_0063_M8_GNG_G2 → 6 GDP + PAS_chr4_0063_M8_GNG_G3 | Golgi | - | - | -
PAS_chr4_0063_GLNG_Golgi_N_linked_glycosylation_II_sec_Mnn2pA_complex: PAS chr4 0063 M8 GLNG Golgi N linked glycosylation II sec Mnn2pA complex | 0.2 GDP-D-mannose + PAS_chr4_0063_M8_GNG_G3 → 0.2 GDP + PAS_chr4_0063_M8_GNG_G4 | Golgi | - | - | -
PAS_chr4_0063_Mature: PAS_chr4_0063_M8_GNG_G4 Mature | PAS_chr4_0063_M8_GNG_G4 → PAS_chr4_0063_M8_GNG_G4_mature | Golgi | - | - | -
PAS_chr4_0063_GLNG_Golgi_N_linked_glycosylation_II_sec_Mnn2pB_complex: PAS chr4 0063 M8 GLNG Golgi N linked glycosylation II sec Mnn2pB complex | 0.2 GDP-D-mannose + PAS_chr4_0063_M8_GNG_G3 → 0.2 GDP + PAS_chr4_0063_M8_GNG_G4 | Golgi | - | - | -
PAS_chr4_0063_GLNG_Golgi_N_linked_glycosylation_II_sec_Mnn2pC_complex: PAS chr4 0063 M8 GLNG Golgi N linked glycosylation II sec Mnn2pC complex | 0.2 GDP-D-mannose + PAS_chr4_0063_M8_GNG_G3 → 0.2 GDP + PAS_chr4_0063_M8_GNG_G4 | Golgi | - | - | -
PAS_chr4_0101_folding_m: PAS_chr4_0101 folding into m | PAS_chr4_0101_peptide → PAS_chr4_0101_folding | mitochondrion | - | - | -
PAS_chr4_0101_misfold_m: PAS_chr4_0101 Misfolding | PAS_chr4_0101_folding → PAS_chr4_0101_misfolding | mitochondrion | - | - | -
PAS_chr4_0101_degradation_misfolding_m: PAS_chr4_0101 Misfolding | PAS_chr4_0101_misfolding → PAS_chr4_0101_subunit | mitochondrion | - | - | -
PAS_chr4_0111_degradation_misfolding_c | PAS_chr4_0111_misfolding → PAS_chr4_0111_subunit | cytoplasm | - | - | -
r_PAS_chr4_0111_subunit_degradation | 677 H2O + 677 ATP + PAS_chr4_0111_subunit → 677 H+ + 677 Phosphate + 12 L-Glutamine + 15 L-Glutamate + 677 ADP + 8 L-Methionine + 50 L-Serine + 36 L-Alanine + 12 L-Aspartate + 36 Glycine + 19 L-Asparagine + 22 L-Arginine + 6 L-Tryptophan + 42 L-Phenylalanine + 16 L-Lysine + 29 L-Tyrosine + 25 L-Threonine + 8 L-Cysteine + 67 L-Leucine + 9 L-Histidine + 41 L-Valine + 21 L-Proline + 48 L-Isoleucine | cytoplasm | - | - | -
PAS_chr4_0111_GLNG_Golgi_N_linked_glycosylation_I_sec_Och1p_complex: PAS chr4 0111 M8 GLNG Golgi N linked glycosylation I sec Och1p complex | 2 GDP-D-mannose + PAS_chr4_0111_M8 → 2 GDP + PAS_chr4_0111_M8_GNG_G1 | Golgi | - | - | -
PAS_chr4_0111_GLNG_Golgi_N_linked_glycosylation_II_sec_MPOLI_complex: PAS chr4 0111 M8 GLNG Golgi N linked glycosylation II sec MPOLI complex | 3.6 GDP-D-mannose + PAS_chr4_0111_M8_GNG_G1 → 3.6 GDP + PAS_chr4_0111_M8_GNG_G2 | Golgi | - | - | -
PAS_chr4_0111_GLNG_Golgi_N_linked_glycosylation_III_sec_MPoLII_complex: PAS chr4 0111 M8 GLNG Golgi N linked glycosylation III sec MPoLII complex | 12 GDP-D-mannose + PAS_chr4_0111_M8_GNG_G2 → 12 GDP + PAS_chr4_0111_M8_GNG_G3 | Golgi | - | - | -
PAS_chr4_0111_GLNG_Golgi_N_linked_glycosylation_II_sec_Mnn2pA_complex: PAS chr4 0111 M8 GLNG Golgi N linked glycosylation II sec Mnn2pA complex | 0.4 GDP-D-mannose + PAS_chr4_0111_M8_GNG_G3 → 0.4 GDP + PAS_chr4_0111_M8_GNG_G4 | Golgi | - | - | -
PAS_chr4_0111_Mature: PAS_chr4_0111_M8_GNG_G4 Mature | PAS_chr4_0111_M8_GNG_G4 → PAS_chr4_0111_M8_GNG_G4_mature | Golgi | - | - | -
PAS_chr4_0111_GLNG_Golgi_N_linked_glycosylation_II_sec_Mnn2pB_complex: PAS chr4 0111 M8 GLNG Golgi N linked glycosylation II sec Mnn2pB complex | 0.4 GDP-D-mannose + PAS_chr4_0111_M8_GNG_G3 → 0.4 GDP + PAS_chr4_0111_M8_GNG_G4 | Golgi | - | - | -
PAS_chr4_0111_GLNG_Golgi_N_linked_glycosylation_II_sec_Mnn2pC_complex: PAS chr4 0111 M8 GLNG Golgi N linked glycosylation II sec Mnn2pC complex | 0.4 GDP-D-mannose + PAS_chr4_0111_M8_GNG_G3 → 0.4 GDP + PAS_chr4_0111_M8_GNG_G4 | Golgi | - | - | -
PAS_chr4_0120_folding_m: PAS_chr4_0120 folding into m | PAS_chr4_0120_peptide → PAS_chr4_0120_folding | mitochondrion | - | - | -
PAS_chr4_0120_misfold_m: PAS_chr4_0120 Misfolding | PAS_chr4_0120_folding → PAS_chr4_0120_misfolding | mitochondrion | - | - | -
PAS_chr4_0120_degradation_misfolding_m: PAS_chr4_0120 Misfolding | PAS_chr4_0120_misfolding → PAS_chr4_0120_subunit | mitochondrion | - | - | -
PAS_chr4_0122_folding_m: PAS_chr4_0122 folding into m | PAS_chr4_0122_peptide → PAS_chr4_0122_folding | mitochondrion | - | - | -
PAS_chr4_0122_misfold_m: PAS_chr4_0122 Misfolding | PAS_chr4_0122_folding → PAS_chr4_0122_misfolding | mitochondrion | - | - | -
PAS_chr4_0122_degradation_misfolding_m: PAS_chr4_0122 Misfolding | PAS_chr4_0122_misfolding → PAS_chr4_0122_subunit | mitochondrion | - | - | -
PAS_chr4_0138_folding_m: PAS_chr4_0138 folding into m | PAS_chr4_0138_peptide → PAS_chr4_0138_folding | mitochondrion | - | - | -
PAS_chr4_0138_misfold_m: PAS_chr4_0138 Misfolding | PAS_chr4_0138_folding → PAS_chr4_0138_misfolding | mitochondrion | - | - | -
PAS_chr4_0138_degradation_misfolding_m: PAS_chr4_0138 Misfolding | PAS_chr4_0138_misfolding → PAS_chr4_0138_subunit | mitochondrion | - | - | -
PAS_chr4_0142_folding_m: PAS_chr4_0142 folding into m | PAS_chr4_0142_peptide → PAS_chr4_0142_folding | mitochondrion | - | - | -
PAS_chr4_0142_misfold_m: PAS_chr4_0142 Misfolding | PAS_chr4_0142_folding → PAS_chr4_0142_misfolding | mitochondrion | - | - | -
PAS_chr4_0142_degradation_misfolding_m: PAS_chr4_0142 Misfolding | PAS_chr4_0142_misfolding → PAS_chr4_0142_subunit | mitochondrion | - | - | -
PAS_chr4_0149_degradation_misfolding_c | PAS_chr4_0149_misfolding → PAS_chr4_0149_subunit | cytoplasm | - | - | -
r_PAS_chr4_0149_subunit_degradation | 332 H2O + 332 ATP + PAS_chr4_0149_subunit → 332 H+ + 332 Phosphate + 9 L-Glutamine + 15 L-Glutamate + 332 ADP + 7 L-Methionine + 13 L-Serine + 13 L-Alanine + 12 L-Aspartate + 19 Glycine + 16 L-Asparagine + 11 L-Arginine + L-Tryptophan + 11 L-Phenylalanine + 19 L-Lysine + 8 L-Tyrosine + 18 L-Threonine + 2 L-Cysteine + 26 L-Leucine + 2 L-Histidine + 17 L-Valine + 18 L-Proline + 20 L-Isoleucine | cytoplasm | - | - | -
PAS_chr4_0149_GLNG_Golgi_N_linked_glycosylation_I_sec_Och1p_complex: PAS chr4 0149 M8 GLNG Golgi N linked glycosylation I sec Och1p complex | 2 GDP-D-mannose + PAS_chr4_0149_M8 → 2 GDP + PAS_chr4_0149_M8_GNG_G1 | Golgi | - | - | -
PAS_chr4_0149_GLNG_Golgi_N_linked_glycosylation_II_sec_MPOLI_complex: PAS chr4 0149 M8 GLNG Golgi N linked glycosylation II sec MPOLI complex | 3.6 GDP-D-mannose + PAS_chr4_0149_M8_GNG_G1 → 3.6 GDP + PAS_chr4_0149_M8_GNG_G2 | Golgi | - | - | -
PAS_chr4_0149_GLNG_Golgi_N_linked_glycosylation_III_sec_MPoLII_complex: PAS chr4 0149 M8 GLNG Golgi N linked glycosylation III sec MPoLII complex | 12 GDP-D-mannose + PAS_chr4_0149_M8_GNG_G2 → 12 GDP + PAS_chr4_0149_M8_GNG_G3 | Golgi | - | - | -
PAS_chr4_0149_GLNG_Golgi_N_linked_glycosylation_II_sec_Mnn2pA_complex: PAS chr4 0149 M8 GLNG Golgi N linked glycosylation II sec Mnn2pA complex | 0.4 GDP-D-mannose + PAS_chr4_0149_M8_GNG_G3 → 0.4 GDP + PAS_chr4_0149_M8_GNG_G4 | Golgi | - | - | -
PAS_chr4_0149_Mature: PAS_chr4_0149_M8_GNG_G4 Mature | PAS_chr4_0149_M8_GNG_G4 → PAS_chr4_0149_M8_GNG_G4_mature | Golgi | - | - | -
PAS_chr4_0149_GLNG_Golgi_N_linked_glycosylation_II_sec_Mnn2pB_complex: PAS chr4 0149 M8 GLNG Golgi N linked glycosylation II sec Mnn2pB complex | 0.4 GDP-D-mannose + PAS_chr4_0149_M8_GNG_G3 → 0.4 GDP + PAS_chr4_0149_M8_GNG_G4 | Golgi | - | - | -
PAS_chr4_0149_GLNG_Golgi_N_linked_glycosylation_II_sec_Mnn2pC_complex: PAS chr4 0149 M8 GLNG Golgi N linked glycosylation II sec Mnn2pC complex | 0.4 GDP-D-mannose + PAS_chr4_0149_M8_GNG_G3 → 0.4 GDP + PAS_chr4_0149_M8_GNG_G4 | Golgi | - | - | -
PAS_chr4_0152_folding_p: PAS_chr4_0152 folding into p | PAS_chr4_0152_peptide → PAS_chr4_0152_folding | peroxisome | - | - | -
PAS_chr4_0152_misfold_p: PAS_chr4_0152 Misfolding | PAS_chr4_0152_folding → PAS_chr4_0152_misfolding | peroxisome | - | - | -
PAS_chr4_0152_degradation_misfolding_p: PAS_chr4_0152 Misfolding | PAS_chr4_0152_misfolding → PAS_chr4_0152_subunit | peroxisome | - | - | -
PAS_chr4_0153_degradation_misfolding_c | PAS_chr4_0153_misfolding → PAS_chr4_0153_subunit | cytoplasm | - | - | -
r_PAS_chr4_0153_subunit_degradation | 796 H2O + 796 ATP + PAS_chr4_0153_subunit → 796 H+ + 796 Phosphate + 22 L-Glutamine + 38 L-Glutamate + 796 ADP + 7 L-Methionine + 62 L-Serine + 32 L-Alanine + 45 L-Aspartate + 52 Glycine + 44 L-Asparagine + 21 L-Arginine + 15 L-Tryptophan + 38 L-Phenylalanine + 9 L-Lysine + 20 L-Tyrosine + 50 L-Threonine + 8 L-Cysteine + 52 L-Leucine + 6 L-Histidine + 31 L-Valine + 28 L-Proline + 34 L-Isoleucine | cytoplasm | - | - | -
PAS_chr4_0153_GLNG_Golgi_N_linked_glycosylation_I_sec_Och1p_complex: PAS chr4 0153 GPI G6 M8 GLNG Golgi N linked glycosylation I sec Och1p complex | 5 GDP-D-mannose + PAS_chr4_0153_GPI_G6_M8 → 5 GDP + PAS_chr4_0153_GPI_G6_M8_GNG_G1 | Golgi | - | - | -
PAS_chr4_0153_GLNG_Golgi_N_linked_glycosylation_II_sec_MPOLI_complex: PAS chr4 0153 GPI G6 M8 GLNG Golgi N linked glycosylation II sec MPOLI complex | 9 GDP-D-mannose + PAS_chr4_0153_GPI_G6_M8_GNG_G1 → 9 GDP + PAS_chr4_0153_GPI_G6_M8_GNG_G2 | Golgi | - | - | -
PAS_chr4_0153_GLNG_Golgi_N_linked_glycosylation_III_sec_MPoLII_complex: PAS chr4 0153 GPI G6 M8 GLNG Golgi N linked glycosylation III sec MPoLII complex | 30 GDP-D-mannose + PAS_chr4_0153_GPI_G6_M8_GNG_G2 → 30 GDP + PAS_chr4_0153_GPI_G6_M8_GNG_G3 | Golgi | - | - | -
PAS_chr4_0153_GLNG_Golgi_N_linked_glycosylation_II_sec_Mnn2pA_complex: PAS chr4 0153 GPI G6 M8 GLNG Golgi N linked glycosylation II sec Mnn2pA complex | GDP-D-mannose + PAS_chr4_0153_GPI_G6_M8_GNG_G3 → GDP + PAS_chr4_0153_GPI_G6_M8_GNG_G4 | Golgi | - | - | -
PAS_chr4_0153_Mature: PAS_chr4_0153_GPI_G6_M8_GNG_G4 Mature | PAS_chr4_0153_GPI_G6_M8_GNG_G4 → PAS_chr4_0153_GPI_G6_M8_GNG_G4_mature | Golgi | - | - | -
PAS_chr4_0153_GLNG_Golgi_N_linked_glycosylation_II_sec_Mnn2pB_complex: PAS chr4 0153 GPI G6 M8 GLNG Golgi N linked glycosylation II sec Mnn2pB complex | GDP-D-mannose + PAS_chr4_0153_GPI_G6_M8_GNG_G3 → GDP + PAS_chr4_0153_GPI_G6_M8_GNG_G4 | Golgi | - | - | -
PAS_chr4_0153_GLNG_Golgi_N_linked_glycosylation_II_sec_Mnn2pC_complex: PAS chr4 0153 GPI G6 M8 GLNG Golgi N linked glycosylation II sec Mnn2pC complex | GDP-D-mannose + PAS_chr4_0153_GPI_G6_M8_GNG_G3 → GDP + PAS_chr4_0153_GPI_G6_M8_GNG_G4 | Golgi | - | - | -
PAS_chr4_0178_folding_n: PAS_chr4_0178 folding into n | PAS_chr4_0178_peptide → PAS_chr4_0178_folding | nucleus | - | - | -
PAS_chr4_0178_misfold_n: PAS_chr4_0178 Misfolding | PAS_chr4_0178_folding → PAS_chr4_0178_misfolding | nucleus | - | - | -
PAS_chr4_0178_degradation_misfolding_n: PAS_chr4_0178 Misfolding | PAS_chr4_0178_misfolding → PAS_chr4_0178_subunit | nucleus | - | - | -
PAS_chr4_0198_degradation_misfolding_c | PAS_chr4_0198_misfolding → PAS_chr4_0198_subunit | cytoplasm | - | - | -
r_PAS_chr4_0198_subunit_degradation | 239 H2O + 239 ATP + PAS_chr4_0198_subunit → 239 H+ + 239 Phosphate + 5 L-Glutamine + 10 L-Glutamate + 239 ADP + 7 L-Methionine + 8 L-Serine + 16 L-Alanine + 10 L-Aspartate + 16 Glycine + 10 L-Asparagine + 3 L-Arginine + 5 L-Tryptophan + 10 L-Phenylalanine + 9 L-Lysine + 10 L-Tyrosine + 14 L-Threonine + 20 L-Leucine + 7 L-Histidine + 5 L-Valine + 8 L-Proline + 12 L-Isoleucine | cytoplasm | - | - | -
PAS_chr4_0198_GLNG_Golgi_N_linked_glycosylation_I_sec_Och1p_complex: PAS chr4 0198 M8 GLNG Golgi N linked glycosylation I sec Och1p complex | GDP-D-mannose + PAS_chr4_0198_M8 → GDP + PAS_chr4_0198_M8_GNG_G1 | Golgi | - | - | -
PAS_chr4_0198_GLNG_Golgi_N_linked_glycosylation_II_sec_MPOLI_complex: PAS chr4 0198 M8 GLNG Golgi N linked glycosylation II sec MPOLI complex | 1.8 GDP-D-mannose + PAS_chr4_0198_M8_GNG_G1 → 1.8 GDP + PAS_chr4_0198_M8_GNG_G2 | Golgi | - | - | -
PAS_chr4_0198_GLNG_Golgi_N_linked_glycosylation_III_sec_MPoLII_complex: PAS chr4 0198 M8 GLNG Golgi N linked glycosylation III sec MPoLII complex | 6 GDP-D-mannose + PAS_chr4_0198_M8_GNG_G2 → 6 GDP + PAS_chr4_0198_M8_GNG_G3 | Golgi | - | - | -
PAS_chr4_0198_GLNG_Golgi_N_linked_glycosylation_II_sec_Mnn2pA_complex: PAS chr4 0198 M8 GLNG Golgi N linked glycosylation II sec Mnn2pA complex | 0.2 GDP-D-mannose + PAS_chr4_0198_M8_GNG_G3 → 0.2 GDP + PAS_chr4_0198_M8_GNG_G4 | Golgi | - | - | -
PAS_chr4_0198_Mature: PAS_chr4_0198_M8_GNG_G4 Mature | PAS_chr4_0198_M8_GNG_G4 → PAS_chr4_0198_M8_GNG_G4_mature | Golgi | - | - | -
PAS_chr4_0198_GLNG_Golgi_N_linked_glycosylation_II_sec_Mnn2pB_complex: PAS chr4 0198 M8 GLNG Golgi N linked glycosylation II sec Mnn2pB complex | 0.2 GDP-D-mannose + PAS_chr4_0198_M8_GNG_G3 → 0.2 GDP + PAS_chr4_0198_M8_GNG_G4 | Golgi | - | - | -
PAS_chr4_0198_GLNG_Golgi_N_linked_glycosylation_II_sec_Mnn2pC_complex: PAS chr4 0198 M8 GLNG Golgi N linked glycosylation II sec Mnn2pC complex | 0.2 GDP-D-mannose + PAS_chr4_0198_M8_GNG_G3 → 0.2 GDP + PAS_chr4_0198_M8_GNG_G4 | Golgi | - | - | -
PAS_chr4_0210_folding_m: PAS_chr4_0210 folding into m | PAS_chr4_0210_peptide → PAS_chr4_0210_folding | mitochondrion | - | - | -
PAS_chr4_0210_misfold_m: PAS_chr4_0210 Misfolding | PAS_chr4_0210_folding → PAS_chr4_0210_misfolding | mitochondrion | - | - | -
PAS_chr4_0210_degradation_misfolding_m: PAS_chr4_0210 Misfolding | PAS_chr4_0210_misfolding → PAS_chr4_0210_subunit | mitochondrion | - | - | -
PAS_chr4_0213_folding_m: PAS_chr4_0213 folding into m | PAS_chr4_0213_peptide → PAS_chr4_0213_folding | mitochondrion | - | - | -
PAS_chr4_0213_misfold_m: PAS_chr4_0213 Misfolding | PAS_chr4_0213_folding → PAS_chr4_0213_misfolding | mitochondrion | - | - | -
PAS_chr4_0213_degradation_misfolding_m: PAS_chr4_0213 Misfolding | PAS_chr4_0213_misfolding → PAS_chr4_0213_subunit | mitochondrion | - | - | -
PAS_chr4_0219_folding_v: PAS_chr4_0219 folding into v | PAS_chr4_0219_peptide → PAS_chr4_0219_folding | vacuole | - | - | -
PAS_chr4_0219_misfold_v: PAS_chr4_0219 Misfolding | PAS_chr4_0219_folding → PAS_chr4_0219_misfolding | vacuole | - | - | -
PAS_chr4_0219_degradation_misfolding_v: PAS_chr4_0219 Misfolding | PAS_chr4_0219_misfolding → PAS_chr4_0219_subunit | vacuole | - | - | -
PAS_chr4_0228_folding_m: PAS_chr4_0228 folding into m | PAS_chr4_0228_peptide → PAS_chr4_0228_folding | mitochondrion | - | - | -
PAS_chr4_0228_misfold_m: PAS_chr4_0228 Misfolding | PAS_chr4_0228_folding → PAS_chr4_0228_misfolding | mitochondrion | - | - | -
PAS_chr4_0228_degradation_misfolding_m: PAS_chr4_0228 Misfolding | PAS_chr4_0228_misfolding → PAS_chr4_0228_subunit | mitochondrion | - | - | -
PAS_chr4_0229_folding_n: PAS_chr4_0229 folding into n | PAS_chr4_0229_peptide → PAS_chr4_0229_folding | nucleus | - | - | -
PAS_chr4_0229_misfold_n: PAS_chr4_0229 Misfolding | PAS_chr4_0229_folding → PAS_chr4_0229_misfolding | nucleus | - | - | -
PAS_chr4_0229_degradation_misfolding_n: PAS_chr4_0229 Misfolding | PAS_chr4_0229_misfolding → PAS_chr4_0229_subunit | nucleus | - | - | -
PAS_chr4_0239_folding_n: PAS_chr4_0239 folding into n | PAS_chr4_0239_peptide → PAS_chr4_0239_folding | nucleus | - | - | -
PAS_chr4_0239_misfold_n: PAS_chr4_0239 Misfolding | PAS_chr4_0239_folding → PAS_chr4_0239_misfolding | nucleus | - | - | -
PAS_chr4_0239_degradation_misfolding_n: PAS_chr4_0239 Misfolding | PAS_chr4_0239_misfolding → PAS_chr4_0239_subunit | nucleus | - | - | -
PAS_chr4_0245_folding_m: PAS_chr4_0245 folding into m | PAS_chr4_0245_peptide → PAS_chr4_0245_folding | mitochondrion | - | - | -
PAS_chr4_0245_misfold_m: PAS_chr4_0245 Misfolding | PAS_chr4_0245_folding → PAS_chr4_0245_misfolding | mitochondrion | - | - | -
PAS_chr4_0245_degradation_misfolding_m: PAS_chr4_0245 Misfolding | PAS_chr4_0245_misfolding → PAS_chr4_0245_subunit | mitochondrion | - | - | -
PAS_chr4_0248_folding_m: PAS_chr4_0248 folding into m | PAS_chr4_0248_peptide → PAS_chr4_0248_folding | mitochondrion | - | - | -
PAS_chr4_0248_misfold_m: PAS_chr4_0248 Misfolding | PAS_chr4_0248_folding → PAS_chr4_0248_misfolding | mitochondrion | - | - | -
PAS_chr4_0248_degradation_misfolding_m: PAS_chr4_0248 Misfolding | PAS_chr4_0248_misfolding → PAS_chr4_0248_subunit | mitochondrion | - | - | -
PAS_chr4_0254_degradation_misfolding_c | PAS_chr4_0254_misfolding → PAS_chr4_0254_subunit | cytoplasm | - | - | -
r_PAS_chr4_0254_subunit_degradation | 799 H2O + 799 ATP + PAS_chr4_0254_subunit → 799 H+ + 799 Phosphate + 24 L-Glutamine + 35 L-Glutamate + 799 ADP + 15 L-Methionine + 44 L-Serine + 45 L-Alanine + 34 L-Aspartate + 41 Glycine + 28 L-Asparagine + 21 L-Arginine + 10 L-Tryptophan + 28 L-Phenylalanine + 46 L-Lysine + 22 L-Tyrosine + 26 L-Threonine + 13 L-Cysteine + 54 L-Leucine + 11 L-Histidine + 45 L-Valine + 28 L-Proline + 46 L-Isoleucine | cytoplasm | - | - | -
PAS_chr4_0254_GLNG_Golgi_N_linked_glycosylation_I_sec_Och1p_complex: PAS chr4 0254 M8 GLNG Golgi N linked glycosylation I sec Och1p complex | 2 GDP-D-mannose + PAS_chr4_0254_M8 → 2 GDP + PAS_chr4_0254_M8_GNG_G1 | Golgi | - | - | -
PAS_chr4_0254_GLNG_Golgi_N_linked_glycosylation_II_sec_MPOLI_complex: PAS chr4 0254 M8 GLNG Golgi N linked glycosylation II sec MPOLI complex | 3.6 GDP-D-mannose + PAS_chr4_0254_M8_GNG_G1 → 3.6 GDP + PAS_chr4_0254_M8_GNG_G2 | Golgi | - | - | -
PAS_chr4_0254_GLNG_Golgi_N_linked_glycosylation_III_sec_MPoLII_complex: PAS chr4 0254 M8 GLNG Golgi N linked glycosylation III sec MPoLII complex | 12 GDP-D-mannose + PAS_chr4_0254_M8_GNG_G2 → 12 GDP + PAS_chr4_0254_M8_GNG_G3 | Golgi | - | - | -
PAS_chr4_0254_GLNG_Golgi_N_linked_glycosylation_II_sec_Mnn2pA_complex: PAS chr4 0254 M8 GLNG Golgi N linked glycosylation II sec Mnn2pA complex | 0.4 GDP-D-mannose + PAS_chr4_0254_M8_GNG_G3 → 0.4 GDP + PAS_chr4_0254_M8_GNG_G4 | Golgi | - | - | -
PAS_chr4_0254_Mature: PAS_chr4_0254_M8_GNG_G4 Mature | PAS_chr4_0254_M8_GNG_G4 → PAS_chr4_0254_M8_GNG_G4_mature | Golgi | - | - | -
PAS_chr4_0254_GLNG_Golgi_N_linked_glycosylation_II_sec_Mnn2pB_complex: PAS chr4 0254 M8 GLNG Golgi N linked glycosylation II sec Mnn2pB complex | 0.4 GDP-D-mannose + PAS_chr4_0254_M8_GNG_G3 → 0.4 GDP + PAS_chr4_0254_M8_GNG_G4 | Golgi | - | - | -
PAS_chr4_0254_GLNG_Golgi_N_linked_glycosylation_II_sec_Mnn2pC_complex: PAS chr4 0254 M8 GLNG Golgi N linked glycosylation II sec Mnn2pC complex | 0.4 GDP-D-mannose + PAS_chr4_0254_M8_GNG_G3 → 0.4 GDP + PAS_chr4_0254_M8_GNG_G4 | Golgi | - | - | -
PAS_chr4_0259_misfold_ERAD_sec_Kar2p_complex: PAS chr4 0259 ERAD misfold sec Kar2p complex | 12 ATP + 12 H2O + PAS_chr4_0259 → 12 ADP + 12 Phosphate + 12 H+ + PAS_chr4_0259_misf | endoplasmic reticulum | - | - | -
PAS_chr4_0259_ERAD2B | PAS_chr4_0259_misf → PAS_chr4_0259_misf_G1 | endoplasmic reticulum | - | - | -
PAS_chr4_0259_ERAD3B: PAS_chr4_0259_ER no real function3 | PAS_chr4_0259_misf_G1 → PAS_chr4_0259_misf_G2 | endoplasmic reticulum | - | - | -
PAS_chr4_0259_ERAD4B: PAS_chr4_0259_ER no real function4 | PAS_chr4_0259_misf_G2 → PAS_chr4_0259_misf_G3 | endoplasmic reticulum | - | - | -
PAS_chr4_0259_ERAD5B: PAS chr4 0259 GPImisfoldII | PAS_chr4_0259_misf_G3 → PAS_chr4_0259_misf_G4 | endoplasmic reticulum | - | - | -
PAS_chr4_0259_ERADM_sec_Ubc6p_Ubc7p_Hrd1p_Hrd3p_Der1p_complex: PAS chr4 0259 sec Ubc6p Ubc7p Hrd1p Hrd3p Der1p complex | PAS_chr4_0259_misf_G4 → PAS_chr4_0259_misf_G5 | endoplasmic reticulum | - | - | -
PAS_chr4_0259_ERADM2_sec_Ubc6p_Ubc7p_Doa10p_complex | PAS_chr4_0259_misf_G4 → PAS_chr4_0259_misf_G5 | endoplasmic reticulum | - | - | -
PAS_chr4_0259_cycle_accumulation | PAS_chr4_0259_misf → PAS_chr4_0259_misf2 | endoplasmic reticulum | - | - | -
PAS_chr4_0259_cycle_accumulation_sec_acc_Kar2p_complex: PAS chr4 0259 cycle accumulation sec acc kar2p complex | 120 ATP + 120 H2O + PAS_chr4_0259_misf2 → 120 ADP + 120 Phosphate + 120 H+ + PAS_chr4_0259_misfolding_acc | endoplasmic reticulum | - | - | -
PAS_chr4_0259_ERAD7C_sec_Dsk2p_Rad23p_Uba1p_complex: PAS chr4 0259 ERAD sec Dsk2p Rad23p Uba1p complex | PAS_chr4_0259_misf_G6 → PAS_chr4_0259_misfolding | cytoplasm | - | - | -
PAS_chr4_0259_degradation_misfolding_c | PAS_chr4_0259_misfolding → PAS_chr4_0259_subunit | cytoplasm | - | - | -
r_PAS_chr4_0259_subunit_degradation | 642 H2O + 642 ATP + PAS_chr4_0259_subunit → 642 H+ + 642 Phosphate + 18 L-Glutamine + 24 L-Glutamate + 642 ADP + 11 L-Methionine + 37 L-Serine + 36 L-Alanine + 21 L-Aspartate + 30 Glycine + 20 L-Asparagine + 22 L-Arginine + 16 L-Tryptophan + 26 L-Phenylalanine + 33 L-Lysine + 13 L-Tyrosine + 31 L-Threonine + 7 L-Cysteine + 36 L-Leucine + 23 L-Histidine + 36 L-Valine + 19 L-Proline + 36 L-Isoleucine | cytoplasm | - | - | -
PAS_chr4_0259_COPII_TransM_ERGL1B_sec_Sec12p_Sar1p_Sec23p_Sec24p_Bet1p_Bos1p_complex: PAS_chr4_0259_COPII_TransM_ERGL1B_sec_Sec12p_Sar1p_Sec23p_Sec24p_Bet1p_Bos1p_complex Pre budding complex forming for soluble proteins | H2O + GTP + PAS_chr4_0259 → Phosphate + H+ + GDP + PAS_chr4_0259_COP_coated | endoplasmic reticulum | - | - | -
PAS_chr4_0259_COPII_TransM_ERGL1B_sec_Sec12p_Sar1p_Shl23p_Lst1p_Bet1p_Bos1p_complex: PAS_chr4_0259_COPII_TransM_ERGL1B_sec_Sec12p_Sar1p_Shl23p_Lst1p_Bet1p_Bos1p_complex Pre budding complex forming for soluble proteins | H2O + GTP + PAS_chr4_0259 → Phosphate + H+ + GDP + PAS_chr4_0259_COP_coated | endoplasmic reticulum | - | - | -
PAS_chr4_0259_Mature: PAS_chr4_0259 Mature | PAS_chr4_0259 → PAS_chr4_0259_mature | Golgi | - | - | -
PAS_chr4_0264_misfold_ERAD_sec_Kar2p_complex: PAS chr4 0264 ERAD misfold sec Kar2p complex | 6 ATP + 6 H2O + PAS_chr4_0264 → 6 ADP + 6 Phosphate + 6 H+ + PAS_chr4_0264_misf | endoplasmic reticulum | - | - | -
PAS_chr4_0264_ERAD2B | PAS_chr4_0264_misf → PAS_chr4_0264_misf_G1 | endoplasmic reticulum | - | - | -
PAS_chr4_0264_ERAD3B: PAS_chr4_0264_ER no real function3 | PAS_chr4_0264_misf_G1 → PAS_chr4_0264_misf_G2 | endoplasmic reticulum | - | - | -
PAS_chr4_0264_ERAD4B: PAS_chr4_0264_ER no real function4 | PAS_chr4_0264_misf_G2 → PAS_chr4_0264_misf_G3 | endoplasmic reticulum | - | - | -
PAS_chr4_0264_ERAD5B: PAS chr4 0264 GPImisfoldII | PAS_chr4_0264_misf_G3 → PAS_chr4_0264_misf_G4 | endoplasmic reticulum | - | - | -
PAS_chr4_0264_ERADM_sec_Ubc6p_Ubc7p_Hrd1p_Hrd3p_Der1p_complex: PAS chr4 0264 sec Ubc6p Ubc7p Hrd1p Hrd3p Der1p complex | PAS_chr4_0264_misf_G4 → PAS_chr4_0264_misf_G5 | endoplasmic reticulum | - | - | -
PAS_chr4_0264_ERADM2_sec_Ubc6p_Ubc7p_Doa10p_complex | PAS_chr4_0264_misf_G4 → PAS_chr4_0264_misf_G5 | endoplasmic reticulum | - | - | -
PAS_chr4_0264_cycle_accumulation | PAS_chr4_0264_misf → PAS_chr4_0264_misf2 | endoplasmic reticulum | - | - | -
PAS_chr4_0264_cycle_accumulation_sec_acc_Kar2p_complex: PAS chr4 0264 cycle accumulation sec acc kar2p complex | 60 ATP + 60 H2O + PAS_chr4_0264_misf2 → 60 ADP + 60 Phosphate + 60 H+ + PAS_chr4_0264_misfolding_acc | endoplasmic reticulum | - | - | -
PAS_chr4_0264_ERAD7C_sec_Dsk2p_Rad23p_Uba1p_complex: PAS chr4 0264 ERAD sec Dsk2p Rad23p Uba1p complex | PAS_chr4_0264_misf_G6 → PAS_chr4_0264_misfolding | cytoplasm | - | - | -
PAS_chr4_0264_degradation_misfolding_c | PAS_chr4_0264_misfolding → PAS_chr4_0264_subunit | cytoplasm | - | - | -